Glycine, serine, alanine, and threonine metabolism in Enterococcus faecalis 7430821 4
Subsystem of AGORA2 Enterococcus faecalis 7430821 4, a genome-scale metabolic model of Enterococcus faecalis 7430821 4, version 2.01. It holds 11 reactions and 9 genes.

1. aspartate kinase, irreversible (ASPKi)
   L-aspartate + ATP → 4-Phospho-L-aspartate + ADP  (cytosol)
   Genes: 1151208.3.2604.peg

2. aspartate-semialdehyde dehydrogenase (ASAD), EC 1.2.1.11
   L-Aspartate 4-semialdehyde + NADP+ + phosphate ⇌ 4-Phospho-L-aspartate + H+ + NADPH  (cytosol)
   Genes: 1151208.3.1334_2.peg

3. glycine cleavage complex (GCCb), EC 2.1.2.10
   S-Aminomethyldihydrolipoylprotein + 5,6,7,8-Tetrahydrofolate → Dihydrolipolprotein + 5,10-Methylenetetrahydrofolate + Ammonium  (cytosol)
   Genes: unknown gene and QAA_RS04770

4. glycine-cleavage complex (GCCc), EC 1.8.1.4
   Dihydrolipolprotein + NAD+ → H+ + Lipoylprotein + NADH  (cytosol)
   Genes: (unknown gene and QAA_RS04770) or (unknown gene and QAA_RS04770 and unknown gene)

5. Glycine Hydroxymethyltransferase, Reversible (GHMT2r), EC 2.1.2.1
   L-serine + 5,6,7,8-Tetrahydrofolate ⇌ Glycine + H2O + 5,10-Methylenetetrahydrofolate  (cytosol)
   Genes: 1151208.3.260.peg

6. homoserine dehydrogenase (NADH) (HSDx), EC 1.1.1.3
   L-homoserine + NAD+ ⇌ L-Aspartate 4-semialdehyde + H+ + NADH  (cytosol)
   Genes: 1151208.3.346.peg

7. homoserine dehydrogenase (NADPH) (HSDy), EC 1.1.1.3
   L-homoserine + NADP+ ⇌ L-Aspartate 4-semialdehyde + H+ + NADPH  (cytosol)
   Genes: 1151208.3.346.peg

8. homoserine kinase (HSK), EC 2.7.1.39
   ATP + L-homoserine → ADP + H+ + O-phosphonato-L-homoserine(2-)  (cytosol)
   Genes: 1151208.3.348_6.peg

9. Threonine Synthase (THRS), EC 4.2.3.1
   H2O + O-phosphonato-L-homoserine(2-) → phosphate + L-threonine  (cytosol)
   Genes: 1151208.3.347.peg

10. 3-Phospho-D-glycerateNAD+ 2-oxidoreductase (PGCDr), EC 1.1.1.95
   3-Phospho-D-glycerate + NAD+ ⇌ 3-phosphonatooxypyruvate(3-) + H+ + NADH  (cytosol)
   Genes: 1151208.3.2105.peg

11. serine-pyruvate aminotransferase (SPTc), EC 2.6.1.51
   Pyruvate + L-serine ⇌ L-alanine + 3-hydroxypyruvate  (cytosol)
   Genes: QAA_RS14770 and QAA_RS14770

Genes: 1151208.3.1334_2.peg, 1151208.3.2604.peg, QAA_RS04770, 1151208.3.260.peg, 1151208.3.346.peg, 1151208.3.348_6.peg, 1151208.3.2105.peg, QAA_RS14770, 1151208.3.347.peg